One subsystem of Path2Models BMID000000141221, a genome-scale metabolic model of Pectobacterium carotovorum subsp. carotovorum (strain PC1): 5 reactions and 9 genes.
The model assigns no subsystems; reactions are grouped by the KEGG pathway of their KEGG reaction, so a group may be only a fragment of its pathway. Arrows are two-way because the pipeline did not curate directions.

1. acetyl-CoA:phosphate acetyltransferase, EC 2.3.1.8
   CoA + acetyl phosphate(2-) <=> acetyl-CoA(4-) + phosphate  (intracellular)
   Genes: PC1_2781

2. (5-L-glutamyl)-peptide:taurine 5-glutamyltransferase, EC 2.3.2.2
   taurine + (5-L-Glutamyl)-peptide <=> a peptide + 5-Glutamyl-taurine  (intracellular)
   Genes: PC1_0062 or PC1_3315

3. ATP:acetate phosphotransferase, EC 2.7.2.1, 2.7.2.15
   acetyl phosphate(2-) + ADP <=> acetate + ATP  (intracellular)
   Genes: PC1_2780

4. L-glutamate:NAD+ oxidoreductase (deaminating), EC 1.4.1.2, 1.4.1.3, 1.4.1.4
   H2O + NAD(+) + L-glutamate <=> H(+) + NADH(2-) + NH4(+) + 2-oxoglutarate  (intracellular)
   Genes: PC1_4200 or PC1_0298 or PC1_0299 or PC1_1783

5. L-Alanine:NAD+ oxidoreductase (deaminating), EC 1.4.1.1
   H2O + L-alanine zwitterion + NAD(+) <=> H(+) + NADH(2-) + NH4(+) + pyruvate  (intracellular)
   Genes: PC1_2774

Genes: PC1_2781, PC1_0062, PC1_3315, PC1_2780, PC1_4200, PC1_0298, PC1_0299, PC1_1783, PC1_2774

Subsystem: Taurine and hypotaurine metabolism